Histidine metabolism in Olsenella uli DSM 7084
Subsystem of . (ModelSEED/MicrobiomeNotebooks), a genome-scale metabolic model of Olsenella uli DSM 7084. It holds 11 reactions and 10 genes.
The model file names no subsystems; reactions are grouped by the subsystem or pathway that their identifiers have in BiGG, VMH, KEGG or MetaCyc, so a group may be only a fragment of its pathway.

- 2-Oxoglutarate + L-histidinol-phosphate ⇌ L-Glutamate + imidazole acetol-phosphate in the cytosol. 5-Amino-2-oxopentanoate:2-oxoglutarate aminotransferase (EC 2.6.1.9), encoded by JJBAFO_06490.
- ATP + PRPP → PPi + H+ + Phosphoribosyl-ATP in the cytosol. 1-(5-phospho-D-ribosyl)-ATP:diphosphate phospho-alpha-D-ribosyl-transferase (EC 2.4.2.17), encoded by JJBAFO_06480.
- H2O + Phosphoribosyl-ATP → PPi + 2 H+ + Phosphoribosyl-AMP in the cytosol. Phosphoribosyl-ATP pyrophosphohydrolase (EC 3.6.1.31), no gene assigned.
- H2O + Phosphoribosyl-AMP ⇌ phosphoribosylformiminoaicar-phosphate in the cytosol. 1-(5-phospho-D-ribosyl)-AMP 1,6-hydrolase (EC 3.5.4.19), encoded by JJBAFO_06525.
- H+ + phosphoribosylformiminoaicar-phosphate ⇌ phosphoribulosylformimino-AICAR-phosphate in the cytosol. N-(5'-Phospho-D-ribosylformimino)-5-amino-1- (5''-phospho-D-ribosyl)-4-imidazolecarboxamide ketol-isomerase (EC 5.3.1.16), encoded by JJBAFO_06505.
- L-Glutamine + phosphoribulosylformimino-AICAR-phosphate → L-Glutamate + 2 H+ + D-erythro-imidazol-glycerol-phosphate + AICAR in the cytosol. Imidazole-glycerol-3-phosphate synthase (EC 2.4.2.-, 4.1.3.-, 4.3.2.10), encoded by JJBAFO_06500 and JJBAFO_06510 and JJBAFO_06510.
- D-erythro-imidazol-glycerol-phosphate → H2O + imidazole acetol-phosphate in the cytosol. D-erythro-1-(Imidazol-4-yl)glycerol 3-phosphate hydro-lyase (EC 4.2.1.19), encoded by JJBAFO_06495.
- H2O + L-histidinol-phosphate → Phosphate + L-Histidinol in the cytosol. L-Histidinol-phosphate phosphohydrolase (EC 3.1.3.15), encoded by JJBAFO_06030.
- NAD + L-Histidinol ⇌ NADH + H+ + L-Histidinal in the cytosol. L-Histidinol:NAD+ oxidoreductase (EC 1.1.1.23), encoded by JJBAFO_06485.
- H2O + NAD + L-Histidinal → NADH + 2 H+ + L-Histidine in the cytosol. L-Histidinal:NAD+ oxidoreductase (EC 1.1.1.23), encoded by JJBAFO_06485.
- H2O + NAD + Imidazole acetaldehyde → NADH + 2 H+ + 4-Imidazoleacetate in the cytosol. Imidazole acetaldehyde:NAD+ oxidoreductase (EC 1.2.1.3), encoded by JJBAFO_02435.

Genes: JJBAFO_06490, JJBAFO_06480, JJBAFO_06030, JJBAFO_06485, JJBAFO_06525, JJBAFO_06505, JJBAFO_06500, JJBAFO_06510, JJBAFO_02435, JJBAFO_06495